iCR744 (SophiaSantos/DesignOptimizationMicrobialCommunities): Inorganic Ion Transport and Metabolism
Organism: an organism or community that the file does not name
3 reactions.
The model file names no subsystems; reactions are grouped by the subsystem or pathway that their identifiers have in BiGG, VMH, KEGG or MetaCyc, so a group may be only a fragment of its pathway.

reaction | equation | compartment | EC | gene rule | PMID
FMNH2-dependent monooxygenase (methanesulfonate) | buts + o2 + fmnRD -> h + fmn + btal + h2o + so3 | cytosol | 1.14.14.34, 1.14.14.5, 1.14.14. | - | -
FMNH2-dependent monooxygenase (ethanesulfonate) | hexs + o2 + fmnRD -> h + fmn + h2o + hxal + so3 | cytosol | - | - | -
FMNH2-dependent monooxygenase (sulfoacetate) | istnt + o2 + fmnRD -> h + fmn + h2o + so3 + gcald | cytosol | - | - | -